Reactions with no subsystem in Pseudomonas aeruginosa PAO1
Subsystem of pair1_20-130REF (csiro/PLUM), a genome-scale metabolic model of Pseudomonas aeruginosa PAO1. It holds 19 reactions and 10 genes.

1. nicotinate-nucleotide adenylyltransferase (NNAT)
   ATP + H+ + Nicotinate D-ribonucleotide => Deamino-NAD+ + Diphosphate  (cytosol)
   Genes: nadD

2. 3-deoxy-D-arabino-heptulosonate 7-phosphate synthetase (DAHPS)
   D-Erythrose 4-phosphate + H2O + Phosphoenolpyruvate => 2-Dehydro-3-deoxy-D-arabino-heptonate 7-phosphate + Phosphate  (cytosol)
   Genes: PA1750 or PA2943

3. 3-deoxy-D-manno-octulosonic acid transferase (PA_MOAT2)
   Pseudomonas aeruginosa KDO-lipidA + CMP-3-deoxy-D-manno-octulosonate => Pseudomonas aeruginosa KDO2-lipidA + CMP + H+  (cytosol)
   Genes: waaA

4. (3R)-3-Hydroxypalmitoyl-[acyl-carrier-protein] hydro-lyase (HHDHL7)
   (3R)-3-Hydroxypalmitoyl-[acyl-carrier protein] => Hexadecenoyl-ACP (n-C16:1ACP) + H2O  (cytosol)
   Genes: fabA or fabZ

5. 3,4 Dihydroxy-2-butanone-4-phosphate synthase (RIBB)
   alpha-D-Ribose 5-phosphate => 3,4-dihydroxy-2-butanone 4-phosphate + Formate + H+  (cytosol)
   Genes: ribB

6. CDPdiacylglycerol:sn-glycerol-3-phosphate 3-phosphatidyltransferase reversible (CDGPTr_PA)
   0.02 CDPdiacylglycerol + sn-Glycerol 3-phosphate <=> 0.02 phosphatidylglycerophosphate + CMP + H+  (cytosol)
   Genes: pgsA

7. Pseudomonas aeruginosa LPS lumped 2,4,and 6 heptokinases (PA_CORE7s)
   Pseudomonas aeruginosa LPS core precursor 6 + KDO2-lipidA + 3 ATP => Pseudomonas aeruginosa LPS core precursor 7 + KDO2-lipidA + 3 ADP + 3 H+  (cytosol)
   Genes: waaP and PA5008

8. Diacylglycerol Kinase(C16:0,C18:0) (DAGK_16_0_18_0)
   Diacylglycerol(plasmodium,C16:0,C18:0) + ATP => Phosphatidic acid(plasmodium,C16:0,C18:0) + ADP + H+  (cytosol)

9. Ceramide glucosyl transferase (UGCG_18_1_18_0)
   N-(octadecanoyl)-sphing-4-enine + UDPglucose => N-(-9Z-octadecanoyl)-1- -glucosyl-sphing-4-enine + H+ + UDP  (cytosol)

10. Ethanolamine phosphotransferase(C16:0,C18:2) (CEPTE_16_0_18_4)
   CDPethanolamine C11H19N4O11P2 + Diacylglycerol(plasmodium,C16:0,C18:2) => Phosphatidyl ethanolamine(plasmodium,C16:0,C18:2) + CMP + H+  (cytosol)

11. N-acetylglucosaminyl phosphatidylinositol deacetylase(plasmodium,C18:0,C18:1) (ACGPID_18_0_18_1)
   N-Acetyl-D-glucosaminyl phosphatidyl inositol(plasmodium,C18:0,C18:1) + H2O => D-glucosaminyl phosphatidyl inositol(plasmodium,C18:0,C18:1) + Acetate  (cytosol)

12. Triacylglycerol acyl hydrolase(18:1/18:2/18:2) (TAGAH_pf_18_0_18_0_18_1)
   1,2-dioctadecanoyl-3-(9Z-octadecenoyl)-sn-glycerol + H2O => Diacylglycerol(plasmodium,C18:0,C18:0) + Octadecenoate (n-C18:1) + H+  (cytosol)

13. 6-pyruvoyl tetrahydro pterin synthase(2ahhmp forming) (PTHPS3)
   2-Amino-4-hydroxy-6-(erythro-1,2,3-trihydroxypropyl)dihydropteridine triphosphate + H2O => Inorganic triphosphate + 2-Amino-4-hydroxy-6-hydroxymethyl-7,8-dihydropteridine + Glycolaldehyde  (cytosol)

14. Aromatic amino acid aminotransferase tyrosine (aratyr4)
   Indolepyruvate C11H8NO3 + L-Tyrosine => 3-(4-Hydroxyphenyl)pyruvate + L-Tryptophan  (cytosol)

15. Provitamin D3 synthase (PROVITS)
   Cholesterol + Nicotinamide adenine dinucleotide => 7-Dehydrocholesterol; Provitamin D3 + H+ + Nicotinamide adenine dinucleotide - reduced  (cytosol)

16. Deoxyinosinekinase(dIMP:ATP) (DIK1)
   DIMP C10H12N4O7P + ATP => DIDP; 2'-deoxyinosine-5'-diphosphate(3-) + ADP  (cytosol)

17. Ethanolamine kinase (ETAK)
   Ethanolamine + ATP => Ethanolamine phosphate C2H7NO4P + ADP + H+  (cytosol)

18. 3-beta-D-Galactosyl-1,2-diacylglycerol mono-beta-D-galactosyldiacyl glycerol beta-D-galactosyltransferase (n-C18 1) (MGT181_9)
   2 1,2-Diacyl-3-beta-D-galactosyl-sn-glycerol (n-C18 1) => 1,2-Diacyl-sn-glycerol (dioctadec-9-enoyl, n-C18 1) + Digalactosyl-diacylglycerol(n-C18 1)  (cytosol)

19. Phospholipase A2(C18:1,C18:2) (PLA2_1_18_1_18_2)
   Phosphatidyl ethanolamine(plasmodium,C18:1,C18:2) + H2O => Linoleic acid (all cis C18:2) n-6 + Lysophosphatidyl ethanolamine(plasmodium,C18:1) + H+  (cytosol)